Betaproteobacteria_bacterium (AuReMe/HoloInteract): protocatechuate degradation I (meta-cleavage pathway)
Organism: Betaproteobacteria bacterium
5 reactions and 4 genes.

- dioxygen + protocatechuate => 4-carboxy-2-hydroxymuconate-6-semialdehyde + H+ in the cytosol. protocatechuate 4,5-dioxygenase subunit alpha, encoded by IPN24_02235.
- 4-carboxy-2-hydroxymuconate-6-semialdehyde => 2-hydroxy-4-carboxymuconate semialdehyde hemiacetal in the cytosol. 2-Hydroxy-2-hydropyrone-4,6-dicarboxylate lyase (decyclizing), no gene assigned.
- 2-hydroxy-4-oxobutane-1,2,4-tricarboxylate <=> pyruvate + oxaloacetate in the cytosol. 4-carboxy-4-hydroxy-2-oxoadipate aldolase/oxaloacetate decarboxylase, encoded by IPN24_02225.
- oxaloacetate + H+ => pyruvate + CO2 in the cytosol. oxaloacetate decarboxylase, encoded by (IPN24_02225) or (IPN24_01760).
- (1E)-4-oxobut-1-ene-1,2,4-tricarboxylate <=> (1E,3E)-4-hydroxybuta-1,3-diene-1,2,4-tricarboxylate in the cytosol. 4-oxalomesaconate tautomerase, encoded by IPN24_02215.